# Terpenoid backbone biosynthesis - Curtobacterium sp. TC1
KEGG pathway curo00900
Organism: Curtobacterium sp. TC1 (Prokaryotes > Bacteria > Actinomycetota > Curtobacterium)
Genes are placed on KEGG's reference pathway by orthology. The organism may not use every step.
Only part of this genome's gene assignments is listed here.
Class: Metabolism > Metabolism of terpenoids and polyketides

[Reactions]
* (R)-Mevalonate => (R)-5-Phosphomevalonate. ATP + (R)-Mevalonate <=> ADP + (R)-5-Phosphomevalonate (R02245, EC 2.7.1.36). Catalysed by mevalonate kinase: mvk (KZI27_16660).
* 2-C-Methyl-D-erythritol 2,4-cyclodiphosphate => 1-Hydroxy-2-methyl-2-butenyl 4-diphosphate. 2-C-Methyl-D-erythritol 2,4-cyclodiphosphate + 2 Reduced ferredoxin <=> 1-Hydroxy-2-methyl-2-butenyl 4-diphosphate + H2O + 2 Oxidized ferredoxin (R08689, EC 1.17.7.1). Catalysed by (E)-4-hydroxy-3-methylbut-2-enyl-diphosphate synthase: ispG (KZI27_12115).
* 2-C-Methyl-D-erythritol 2,4-cyclodiphosphate => 1-Hydroxy-2-methyl-2-butenyl 4-diphosphate. 1-Hydroxy-2-methyl-2-butenyl 4-diphosphate + H2O + Oxidized flavodoxin <=> 2-C-Methyl-D-erythritol 2,4-cyclodiphosphate + Reduced flavodoxin (R10859, EC 1.17.7.3). Catalysed by (E)-4-hydroxy-3-methylbut-2-enyl-diphosphate synthase: ispG.
